GEM-MIT1002_Prokka_SEED_model (C-CoMP-STC/GEM-mit1002): Nitrogen metabolism
Organism: Alteromonas macleodii
5 reactions and 5 genes.
The model file names no subsystems; reactions are grouped by the subsystem or pathway that their identifiers have in BiGG, VMH, KEGG or MetaCyc, so a group may be only a fragment of its pathway.

- H+ + H2CO3 <-> H2O + CO2 in the cytosol_0. carbonate hydro lyase carbon dioxide forming (EC 4.2.1.1), encoded by MIT1002_01121.
- 2 H+ + Carbamate -> CO2 + NH3 in the cytosol_0. carbamate hydro-lyase (EC 3.5.1.110, 4.2.1.104), encoded by MIT1002_03467.
- 2 H+ + Nitrate + 2 Ferrocytochrome <-> H2O + Nitrite + 2 Ferricytochrome in the cytosol_0. Ferrocytochrome:nitrate oxidoreductase (EC 1.9.6.1), encoded by MIT1002_00700.
- 3 NADH + 5 H+ + Nitrite -> 2 H2O + 3 NAD + NH3 in the cytosol_0. ammonium-hydroxide:NADP+ oxidoreductase (EC 1.6.6.-, 1.7.1.15, 1.7.1.4), encoded by MIT1002_00698 or MIT1002_00699.
- 3 NADPH + 5 H+ + Nitrite -> 2 H2O + 3 NADP + NH3 in the cytosol_0. Nitrite reductase NADPH (EC 1.7.1.4), encoded by MIT1002_00698.